Peptidoglycan biosynthesis in an organism or community that the file does not name
Subsystem of iCTH659 (maranasgroup/iCTH669), a genome-scale metabolic model of an organism or community that the file does not name. It holds 5 reactions and 2 genes.
The model file names no subsystems; reactions are grouped by the subsystem or pathway that their identifiers have in BiGG, VMH, KEGG or MetaCyc, so a group may be only a fragment of its pathway.

1. undecaprenyl-diphosphate phosphohydrolase, EC 3.6.1.27
   H2O_c + Bactoprenyl diphosphate c → 2 H plus c + Phosphate_c + Undecaprenylphosphate_c  (cytosol)
   Genes: GenBank_undecaprenol_kinase_Clo1313_2978

2. UDPMurAc(oyl-L-Ala-D-gamma-Glu-L-Lys-D-Ala-D-Ala):undecaprenyl-phosphate phospho-N-acetylmuramoyl-pentapeptide-transferase, EC 2.7.8.13
   UDPMurAcoyl L Ala D gamma Glu L Lys D Ala D Ala c + Undecaprenylphosphate_c → MurAcoyl L Ala D gamma Glu L Lys D Ala D Ala diphospho undecaprenol c + UMP_c  (cytosol)
   Genes: GenBank_phospho__N__acetylmuramoyl__pentapeptide__transferase_Clo1313_1242

3. UDP-N-acetylmuramoyl-L-alanyl-gamma-D-glutamyl-meso-2,6-diaminopimeloyl-D-alanyl-D-alanine:undecaprenyl-phosphate phospho-N-acetylmuramoyl-pentapeptide-transferase, EC 2.7.8.13
   Undecaprenylphosphate_c + UDP N acetylmuramoyl L alanyl D glutamyl 6 carboxy L lysyl D alanyl D alanine c → Undecaprenyl diphospho N acetylmuramoyl L alanyl D glutamyl meso 2 6 diaminopimeloyl D alanyl D alanine c + UMP_c  (cytosol)
   Genes: GenBank_phospho__N__acetylmuramoyl__pentapeptide__transferase_Clo1313_1242

4. glycyl-tRNA:undecaprenyl-diphospho-N-acetylmuramoyl-(N-acetylglucosamine)-L-alanyl-D-isoglutaminyl-L-lysyl-D-alanyl-D-alanine N6-glycyltransferase, EC 2.3.2.-, 2.3.2.16
   Glycyl tRNAGly c + Undecaprenyl diphospho N acetylmuramoyl N acetylglucosamine L alanyl D isoglutaminyl L lysyl D alanyl D alanine c → H plus c + tRNAGly_c + cpd17666_c  (cytosol)

5. L-alanyl-tRNA:undecaprenyl-diphospho-N-acetylmuramoyl-(N-acetylglucosamine)-L-alanyl-gamma-D-glutamyl-L-lysyl-D-alanyl-D-alanine N6-alanyltransferase, EC 2.3.2.10
   L Alanyl tRNA c + Undecaprenyl diphospho N acetylmuramoyl N acetylglucosamine L alanyl gamma D glutamyl L lysyl D alanyl D alanine c → H plus c + tRNAAla_c + cpd17675_c  (cytosol)

Genes: GenBank_undecaprenol_kinase_Clo1313_2978, GenBank_phospho__N__acetylmuramoyl__pentapeptide__transferase_Clo1313_1242